# Metabolic pathways - Pseudomonas ogarae F113 (part 10 of 11)
KEGG pathway pfe01100
Organism: Pseudomonas ogarae F113 (Prokaryotes > Bacteria > other Gammaproteobacteria > Pseudomonas)
Derived from the reference map by orthology, which does not show that the pathway is active here.

[Further reactions]
* (S)-Allantoin <=> (R)(-)-Allantoin (R03925, EC 5.1.99.3). Catalysed by allantoin racemase: PSF113_4065.
* (S)-Ureidoglycolate <=> Urea. (S)-Ureidoglycolate <=> Glyoxylate + Urea (R00776, EC 4.3.2.3). Catalysed by ureidoglycolate lyase: PSF113_4337.
* Urea <=> Urea-1-carboxylate. ATP + Urea + HCO3- <=> ADP + Orthophosphate + Urea-1-carboxylate (R00774, EC 6.3.4.6). Catalysed by urea/guanidine carboxylase: uahA (PSF113_1393).
* Urea-1-carboxylate <=> CO2. Urea-1-carboxylate + H2O <=> 2 CO2 + 2 Ammonia (R00005, EC 3.5.1.54). Catalysed by allophanate hydrolase: PSF113_1392.
* Urea <=> HCO3-. Urea + 2 H2O <=> HCO3- + 2 Ammonia (R13420, EC 3.5.1.5). Catalysed by urease subunit alpha: ureC (PSF113_0617); urease subunit beta: PSF113_0618; urease subunit gamma: ureG2 (PSF113_0621).
* HCO3- <=> CO2. HCO3- + H+ <=> CO2 + H2O (R10092, EC 4.2.1.1). Catalysed by carbonic anhydrase: cynT (PSF113_0093), PSF113_4952.
* alpha-Maltose 1-phosphate <=> Amylose. alpha-Maltose 1-phosphate + Amylose(n) <=> Orthophosphate + Amylose(n+2) (R09994, EC 2.4.99.16). Catalysed by starch synthase (maltosyl-transferring): PSF113_3201.
* Starch <=> Dextrin. Starch <=> Dextrin + Maltose (R02112, EC 3.2.1.1). Catalysed by maltose alpha-D-glucosyltransferase / alpha-amylase: PSF113_3202.
* Maltodextrin <=> Maltose. Maltodextrin + H2O <=> Maltose (R11262, EC 3.2.1.1). Catalysed by maltose alpha-D-glucosyltransferase / alpha-amylase: PSF113_3202.
* Maltose <=> alpha,alpha-Trehalose (R01557, EC 5.4.99.16). Catalysed by maltose alpha-D-glucosyltransferase / alpha-amylase: PSF113_3202.
* Maltose <=> D-Glucose. Amylose + n D-Glucose <=> n Maltose (R05196, EC 2.4.1.25). Catalysed by 4-alpha-glucanotransferase: PSF113_2786.
* S-Adenosyl-L-homocysteine <=> S-Inosyl-L-homocysteine. S-Adenosyl-L-homocysteine + H2O <=> S-Inosyl-L-homocysteine + Ammonia (R00193, EC 3.5.4.28). Catalysed by 5-methylthioadenosine/S-adenosylhomocysteine deaminase: PSF113_1634.
* Tetrahydrobiopterin <=> 4a-Hydroxytetrahydrobiopterin. L-Phenylalanine + Tetrahydrobiopterin + Oxygen <=> L-Tyrosine + 4a-Hydroxytetrahydrobiopterin (R07211, EC 1.14.16.1). Catalysed by phenylalanine-4-hydroxylase: phhA.
* 4a-Hydroxytetrahydrobiopterin <=> Dihydrobiopterin. 4a-Hydroxytetrahydrobiopterin <=> Dihydrobiopterin + H2O (R04734, EC 4.2.1.96). Catalysed by 4a-hydroxytetrahydrobiopterin dehydratase: phhB (PSF113_1528).
* Tetrahydrobiopterin <=> 7,8-Dihydrobiopterin. Tetrahydrobiopterin + NADP+ <=> 7,8-Dihydrobiopterin + NADPH + H+ (R11765, EC 1.5.1.3). Catalysed by dihydrofolate reductase: folA.
* O-Acetyl-L-serine <=> S-Sulfo-L-cysteine. O-Acetyl-L-serine + Thiosulfate <=> S-Sulfo-L-cysteine + Acetate (R03132, EC 2.5.1.144). Catalysed by S-sulfo-L-cysteine synthase (O-acetyl-L-serine-dependent): cysM (PSF113_4427).
* Naringenin <=> Naringenin 7-O-beta-D-glucoside. Naringenin 7-O-beta-D-glucoside + H2O <=> Naringenin + beta-D-Glucose (R13081, EC 3.2.1.21). Catalysed by beta-glucosidase: PSF113_1364, PSF113_4687.
* Tyramine <=> 4-Hydroxyphenylacetaldehyde. Tyramine + H2O + Oxygen <=> 4-Hydroxyphenylacetaldehyde + Ammonia + Hydrogen peroxide (R02382, EC 1.4.3.4). Catalysed by monoamine oxidase: PSF113_5508.
* (S)-4-Hydroxymandelonitrile <=> Dhurrin. Dhurrin + H2O <=> (S)-4-Hydroxymandelonitrile + beta-D-Glucose (R10035, EC 3.2.1.21). Catalysed by beta-glucosidase: PSF113_1364, PSF113_4687.
* Reduced FMN <=> FMN. Reduced FMN + NADP+ <=> FMN + NADPH + H+ (R05706, EC 1.5.1.38). Catalysed by FMN reductase: PSF113_3027, ssuE.
* Reduced FMN <=> Dimethylbenzimidazole. Reduced FMN + Oxygen <=> Dimethylbenzimidazole + D-Erythrose 4-phosphate + H2O (R09083, EC 1.13.11.79). Catalysed by 5,6-dimethylbenzimidazole synthase: bluB (PSF113_4408).
* Reduced FMN <=> Prenylated FMNH2. Dimethylallyl phosphate + Reduced FMN <=> Prenylated FMNH2 + Orthophosphate (R11225, EC 2.5.1.129). Catalysed by flavin prenyltransferase: ubiX.
* 2-Hydroxyhepta-2,4-dienedioate <=> 2,4-Dihydroxyhept-2-enedioate. 2-Hydroxyhepta-2,4-dienedioate + H2O <=> 2,4-Dihydroxyhept-2-enedioate (R06897, EC 4.2.1.-). Catalysed by 2-oxo-hept-3-ene-1,7-dioate hydratase: hpcG (PSF113_2545).
* 2-Oxohept-3-enedioate <=> 2,4-Dihydroxyhept-2-enedioate. 2-Oxohept-3-enedioate + H2O <=> 2,4-Dihydroxyhept-2-enedioate (R04132, EC 4.2.1.-). Catalysed by 2-oxo-hept-3-ene-1,7-dioate hydratase: hpcG.
* Formaldehyde <=> Formate. Formaldehyde + NAD+ + H2O <=> Formate + NADH + H+ (R00604, EC 1.2.1.46). Catalysed by glutathione-independent formaldehyde dehydrogenase: fdhA (PSF113_5429).
* S-(Hydroxymethyl)glutathione <=> S-Formylglutathione. S-(Hydroxymethyl)glutathione + NAD+ <=> S-Formylglutathione + NADH + H+ (R06983, EC 1.1.1.284). Catalysed by S-(hydroxymethyl)glutathione dehydrogenase / alcohol dehydrogenase: PSF113_1157, adhC.
* S-Formylglutathione <=> Formate. S-Formylglutathione + H2O <=> Formate + Glutathione (R00527, EC 3.1.2.12). Catalysed by S-formylglutathione hydrolase: PSF113_1158.
* Methylamine <=> N-Methyl-L-glutamate. Methylamine + L-Glutamate <=> Ammonia + N-Methyl-L-glutamate (R01586, EC 2.1.1.21). Catalysed by methylamine---glutamate N-methyltransferase subunit A: glxB (PSF113_3533); methylamine---glutamate N-methyltransferase subunit B: glxC (PSF113_3534); methylamine---glutamate N-methyltransferase subunit C: PSF113_3535.
* Trimethylamine N-oxide <=> Dimethylamine. Trimethylamine N-oxide <=> Dimethylamine + Formaldehyde (R02512, EC 4.1.2.32). Catalysed by trimethylamine-oxide aldolase: PSF113_3539.
* Trimethylamine <=> Trimethylamine N-oxide. Trimethylamine + NADPH + H+ + Oxygen <=> Trimethylamine N-oxide + NADP+ + H2O (R05623, EC 1.14.13.148). Catalysed by trimethylamine monooxygenase: PSF113_3540.
* D-Galacturonate <=> D-Galactaro-1,5-lactone. D-Galacturonate + NAD+ <=> D-Galactaro-1,5-lactone + NADH + H+ (R10841, EC 1.1.1.203). Catalysed by uronate dehydrogenase: PSF113_2353.
* Molybdoenzyme molybdenum cofactor <=> Guanylyl molybdenum cofactor. Molybdoenzyme molybdenum cofactor + GTP <=> Guanylyl molybdenum cofactor + Diphosphate (R11581, EC 2.7.7.77). Catalysed by molybdenum cofactor guanylyltransferase: mobA (PSF113_1730).
* Molybdoenzyme molybdenum cofactor <=> Cytidylyl molybdenum cofactor. Molybdoenzyme molybdenum cofactor + CTP <=> Cytidylyl molybdenum cofactor + Diphosphate (R11582, EC 2.7.7.76). Catalysed by molybdenum cofactor cytidylyltransferase: PSF113_4157.
* Dopamine <=> 3,4-Dihydroxyphenylacetaldehyde. Dopamine + H2O + Oxygen <=> 3,4-Dihydroxyphenylacetaldehyde + Ammonia + Hydrogen peroxide (R04300, EC 1.4.3.4). Catalysed by monoamine oxidase: PSF113_5508.
* 3-Methoxytyramine <=> 3-Methoxy-4-hydroxyphenylacetaldehyde. 3-Methoxytyramine + H2O + Oxygen <=> 3-Methoxy-4-hydroxyphenylacetaldehyde + Hydrogen peroxide + Ammonia (R04890, EC 1.4.3.4). Catalysed by monoamine oxidase: PSF113_5508.
* 5-Oxoproline <=> L-Glutamate. ATP + 5-Oxoproline + 2 H2O <=> ADP + Orthophosphate + L-Glutamate (R00251, EC 3.5.2.9). Catalysed by 5-oxoprolinase (ATP-hydrolysing) subunit A: lamB2 (PSF113_5107).
* Propanoate <=> Propanoyl-CoA. ATP + Propanoate + CoA <=> AMP + Diphosphate + Propanoyl-CoA (R00925, EC 6.2.1.1). Catalysed by acetyl-CoA synthetase: PSF113_2849, acsA, ascA2.
* myo-Inositol 4-phosphate <=> myo-Inositol. myo-Inositol 4-phosphate + H2O <=> myo-Inositol + Orthophosphate (R01186, EC 3.1.3.25). Catalysed by myo-inositol-1(or 4)-monophosphatase: PSF113_1008.
* Agmatine <=> N-Carbamoylputrescine. Agmatine + H2O <=> N-Carbamoylputrescine + Ammonia (R01416, EC 3.5.3.12). Catalysed by agmatine deiminase: aguA (PSF113_0311).
* 4-Aminobutyraldehyde <=> 4-Aminobutanoate. 4-Aminobutyraldehyde + NADP+ + H2O <=> 4-Aminobutanoate + NADPH + H+ (R01986, EC 1.2.1.3). Catalysed by aldehyde dehydrogenase (NAD+): PSF113_2092, PSF113_2231, PSF113_2572, pnpD.
* 4-Aminobutyraldehyde <=> 4-Aminobutanoate. 4-Aminobutyraldehyde + NAD+ + H2O <=> 4-Aminobutanoate + NADH + H+ (R02549, EC 1.2.1.19, 1.2.1.3, 1.2.1.-). Catalysed by aldehyde dehydrogenase (NAD+): PSF113_2092, PSF113_2231, PSF113_2572, pnpD; aminobutyraldehyde dehydrogenase: PSF113_1076, PSF113_1081; 4-guanidinobutyraldehyde dehydrogenase / NAD-dependent aldehyde dehydrogenase: PSF113_5754.
* Putrescine <=> 4-Aminobutyraldehyde. Putrescine + Pyruvate <=> 4-Aminobutyraldehyde + L-Alanine (R08714, EC 2.6.1.113). Catalysed by putrescine---pyruvate transaminase: PSF113_2482, spuC (PSF113_5624).
* Carboxyspermidine <=> Spermidine. Carboxyspermidine <=> Spermidine + CO2 (R09081, EC 4.1.1.96). Catalysed by carboxynorspermidine decarboxylase: PSF113_3833.
* L-Noradrenaline <=> 3,4-Dihydroxymandelaldehyde. L-Noradrenaline + H2O + Oxygen <=> 3,4-Dihydroxymandelaldehyde + Ammonia + Hydrogen peroxide (R02532, EC 1.4.3.4). Catalysed by monoamine oxidase: PSF113_5508.
* 3,4-Dihydroxymandelaldehyde <=> L-Adrenaline. L-Adrenaline + H2O + Oxygen <=> 3,4-Dihydroxymandelaldehyde + Methylamine + Hydrogen peroxide (R02919, EC 1.4.3.4). Catalysed by monoamine oxidase: PSF113_5508.
* L-Metanephrine <=> 3-Methoxy-4-hydroxyphenylglycolaldehyde. L-Metanephrine + H2O + Oxygen <=> 3-Methoxy-4-hydroxyphenylglycolaldehyde + Hydrogen peroxide + Methylamine (R04894, EC 1.4.3.4). Catalysed by monoamine oxidase: PSF113_5508.
* 3,4-Dihydroxymandelaldehyde <=> 3,4-Dihydroxyphenylethyleneglycol. 3,4-Dihydroxyphenylethyleneglycol + NAD+ <=> 3,4-Dihydroxymandelaldehyde + NADH + H+ (R04880, EC 1.1.1.1). Catalysed by S-(hydroxymethyl)glutathione dehydrogenase / alcohol dehydrogenase: PSF113_1157, adhC; alcohol dehydrogenase, propanol-preferring: PSF113_2064, PSF113_3106; alcohol dehydrogenase: PSF113_1372.
* L-Normetanephrine <=> 3-Methoxy-4-hydroxyphenylglycolaldehyde. L-Normetanephrine + H2O + Oxygen <=> 3-Methoxy-4-hydroxyphenylglycolaldehyde + Ammonia + Hydrogen peroxide (R04893, EC 1.4.3.4). Catalysed by monoamine oxidase: PSF113_5508.
* Creatinine <=> Creatine. Creatinine + H2O <=> Creatine (R01884, EC 3.5.2.10). Catalysed by creatinine amidohydrolase: PSF113_3609.
* Creatinine <=> N-Methylhydantoin. Creatinine + H2O <=> N-Methylhydantoin + Ammonia (R02922, EC 3.5.4.21). Catalysed by cytosine/creatinine deaminase: PSF113_1872.
* L-Glutamate 5-semialdehyde <=> L-Glutamate. L-Glutamate 5-semialdehyde + NAD+ + H2O <=> L-Glutamate + NADH + H+ (R00245, EC 1.2.1.88). Catalysed by RHH-type transcriptional regulator, proline utilization regulon repressor / proline dehydrogenase / delta 1-pyrroline-5-carboxylate dehydrogenase: PSF113_0492.
* 3'-Phosphoadenylyl sulfate <=> Adenylyl sulfate. 3'-Phosphoadenylyl sulfate + H2O <=> Adenylyl sulfate + Orthophosphate (R00508, EC 3.1.3.7). Catalysed by 3'(2'), 5'-bisphosphate nucleotidase: cysQ (PSF113_0302).
* Parapyruvate <=> Pyruvate. Parapyruvate <=> 2 Pyruvate (R00008, EC 4.1.3.17). Catalysed by 4-hydroxy-4-methyl-2-oxoglutarate aldolase: PSF113_3479.
* Galactitol <=> D-Tagatose. Galactitol + NAD+ <=> D-Tagatose + NADH + H+ (R02928, EC 1.1.1.16). Catalysed by galactitol 2-dehydrogenase / sorbitol dehydrogenase: PSF113_2963.
* D-Galactose <=> D-Galactono-1,4-lactone. D-Galactose + NAD+ <=> D-Galactono-1,4-lactone + NADH + H+ (R01094, EC 1.1.1.48). Catalysed by D-galactose 1-dehydrogenase: PSF113_3188.
* D-Galactose <=> D-Galactono-1,4-lactone. D-Galactose + NADP+ <=> D-Galactono-1,4-lactone + NADPH + H+ (R01097, EC 1.1.1.48). Catalysed by D-galactose 1-dehydrogenase: PSF113_3188.
* Raffinose <=> Melibiose. Raffinose + H2O <=> Melibiose + D-Fructose (R02410, EC 3.2.1.26). Catalysed by beta-fructofuranosidase: PSF113_2507.
* Stachyose <=> D-Gal alpha 1->6D-Gal alpha 1->6D-Glucose. Stachyose + H2O <=> D-Gal alpha 1->6D-Gal alpha 1->6D-Glucose + D-Fructose (R03635, EC 3.2.1.26). Catalysed by beta-fructofuranosidase: PSF113_2507.
* sn-Glycerol 3-phosphate <=> Glycerone phosphate. sn-Glycerol 3-phosphate + NAD+ <=> Glycerone phosphate + NADH + H+ (R00842, EC 1.1.1.94). Catalysed by glycerol-3-phosphate dehydrogenase (NAD(P)+): PSF113_4220.
* sn-Glycerol 3-phosphate <=> Glycerone phosphate. sn-Glycerol 3-phosphate + NADP+ <=> Glycerone phosphate + NADPH + H+ (R00844, EC 1.1.1.94). Catalysed by glycerol-3-phosphate dehydrogenase (NAD(P)+): PSF113_4220.
* sn-Glycerol 3-phosphate <=> Glycerol. ATP + Glycerol <=> ADP + sn-Glycerol 3-phosphate (R00847, EC 2.7.1.30). Catalysed by glycerol kinase: PSF113_4578.
* sn-Glycerol 3-phosphate <=> Glycerone phosphate. sn-Glycerol 3-phosphate + FAD <=> Glycerone phosphate + FADH2 (R00848, EC 1.1.5.3). Catalysed by glycerol-3-phosphate dehydrogenase: PSF113_4580.
* sn-Glycerol 3-phosphate <=> 1-Acyl-sn-glycerol 3-phosphate. Acyl phosphate + sn-Glycerol 3-phosphate <=> 1-Acyl-sn-glycerol 3-phosphate + Orthophosphate (R12241, EC 2.3.1.275). Catalysed by acyl phosphate:glycerol-3-phosphate acyltransferase: plsY (PSF113_5367).
* 1,2-Diacyl-sn-glycerol <=> Phosphatidate. ATP + 1,2-Diacyl-sn-glycerol <=> ADP + Phosphatidate (R02240, EC 2.7.1.107). Catalysed by diacylglycerol kinase (ATP): PSF113_1199.
* 3-(Methylthio)propanoate <=> 1,2-Dihydroxy-5-(methylthio)pent-1-en-3-one. 1,2-Dihydroxy-5-(methylthio)pent-1-en-3-one + Oxygen <=> 3-(Methylthio)propanoate + Formate + CO (R07363, EC 1.13.11.53). Catalysed by 1,2-dihydroxy-3-keto-5-methylthiopentene dioxygenase: PSF113_4270.
* 1-Aminocyclopropane-1-carboxylate <=> 2-Oxobutanoate. 1-Aminocyclopropane-1-carboxylate + H2O <=> 2-Oxobutanoate + Ammonia (R00997, EC 3.5.99.7). Catalysed by 1-aminocyclopropane-1-carboxylate deaminase: acdS (PSF113_3500).
* Phytic acid <=> D-myo-Inositol 1,2,4,5,6-pentakisphosphate. Phytic acid + H2O <=> D-myo-Inositol 1,2,4,5,6-pentakisphosphate + Orthophosphate (R03371, EC 3.1.3.8). Catalysed by 3-phytase: PSF113_2829.
* Ethanolamine <=> Acetaldehyde. Ethanolamine <=> Acetaldehyde + Ammonia (R00749, EC 4.3.1.7). Catalysed by ethanolamine ammonia-lyase large subunit: eutB (PSF113_5177); ethanolamine ammonia-lyase small subunit: eutC (PSF113_5178).
* CDP-diacylglycerol <=> Phosphatidylglycerophosphate. CDP-diacylglycerol + sn-Glycerol 3-phosphate <=> CMP + Phosphatidylglycerophosphate (R01801, EC 2.7.8.5). Catalysed by CDP-diacylglycerol---glycerol-3-phosphate 3-phosphatidyltransferase: PSF113_3286.
* Phosphatidylglycerophosphate <=> Phosphatidylglycerol. Phosphatidylglycerophosphate + H2O <=> Phosphatidylglycerol + Orthophosphate (R02029, EC 3.1.3.27). Catalysed by phosphatidylglycerophosphatase A: pgpA (PSF113_5234).
* Cardiolipin <=> Phosphatidylglycerol. 2 Phosphatidylglycerol <=> Cardiolipin + Glycerol (R07390, EC 2.7.8.-). Catalysed by cardiolipin synthase A/B: PSF113_1363, PSF113_5257, cls (PSF113_5871).
* Cardiolipin <=> Phosphatidylglycerol. Phosphatidylglycerol + Phosphatidylethanolamine <=> Cardiolipin + Ethanolamine (R11062, EC 2.7.8.-). Catalysed by cardiolipin synthase C: PSF113_5752.
* D-Glucose 6-phosphate <=> D-Glucose. ATP + D-Glucose <=> ADP + D-Glucose 6-phosphate (R00299, EC 2.7.1.2). Catalysed by glucokinase: PSF113_1279.
* D-Glucose 6-phosphate <=> D-Fructose 6-phosphate (R00771, EC 5.3.1.9). Catalysed by glucose-6-phosphate isomerase: pgi.
* Glutathione <=> Cys-Gly. Glutathione + H2O <=> Cys-Gly + L-Glutamate (R00494, EC 3.4.19.13). Catalysed by gamma-glutamyltranspeptidase / glutathione hydrolase: PSF113_2194, PSF113_2500, PSF113_4947.
* Cys-Gly <=> Glycine + L-Cysteine. Cys-Gly + H2O <=> L-Cysteine + Glycine (R00899, EC 3.4.11.1, 3.4.11.2). Catalysed by leucyl aminopeptidase: pepA (PSF113_4722); aminopeptidase N: PSF113_3640.
* Glutathione <=> (5-L-Glutamyl)-L-amino acid. Glutathione + L-Amino acid <=> Cys-Gly + (5-L-Glutamyl)-L-amino acid (R01262, EC 2.3.2.2). Catalysed by gamma-glutamyltranspeptidase / glutathione hydrolase: PSF113_2194, PSF113_2500, PSF113_4947.
* Glutathione <=> R-S-Glutathione. RX + Glutathione <=> Halide + R-S-Glutathione (R03522, EC 2.5.1.18). Catalysed by glutathione S-transferase: PSF113_0019, PSF113_3063, PSF113_3071, PSF113_3653, PSF113_4125, PSF113_4172, PSF113_4634, PSF113_5709, PSF113_5893.
* R-S-Glutathione <=> R-S-Cysteinylglycine. R-S-Glutathione + H2O <=> R-S-Cysteinylglycine + L-Glutamate (R03916, EC 2.3.2.2). Catalysed by gamma-glutamyltranspeptidase / glutathione hydrolase: PSF113_2194, PSF113_2500, PSF113_4947.
* R-S-Cysteinylglycine <=> S-Substituted L-cysteine. R-S-Cysteinylglycine + H2O <=> S-Substituted L-cysteine + Glycine (R04951, EC 3.4.11.1, 3.4.11.2). Catalysed by leucyl aminopeptidase: pepA; aminopeptidase N: PSF113_3640.
* Glutathione disulfide <=> Glutathione. 2 Glutathione + NADP+ <=> Glutathione disulfide + NADPH + H+ (R00115, EC 1.8.1.7). Catalysed by glutathione reductase (NADPH): PSF113_2313.
* Glutathione <=> 5-Oxoproline + Cys-Gly. Glutathione <=> Cys-Gly + 5-Oxoproline (R11861, EC 4.3.2.7). Catalysed by glutathione-specific gamma-glutamylcyclotransferase: PSF113_5674.
* Glutathione disulfide <=> Glutathione. Hydrogen peroxide + 2 Glutathione <=> Glutathione disulfide + 2 H2O (R00274, EC 1.11.1.9). Catalysed by glutathione peroxidase: PSF113_1712, PSF113_3413, PSF113_4387, PSF113_4887.
* Nitroalkane <=> Nitrite. Ethylnitronate + Oxygen + Reduced FMN <=> Acetaldehyde + Nitrite + FMN + H2O (R00025, EC 1.13.12.16). Catalysed by nitronate monooxygenase: PSF113_2302, PSF113_5328.
* Peptide <=> L-Proline. Peptide + H2O <=> L-Proline + Peptide (R00135, EC 3.4.11.5). Catalysed by proline iminopeptidase: pip (PSF113_0391), PSF113_0789.
* (R)-Malate <=> Pyruvate. (R)-Malate + NAD+ <=> Pyruvate + CO2 + NADH + H+ (R00215, EC 1.1.1.83). Catalysed by tartrate dehydrogenase/decarboxylase / D-malate dehydrogenase: PSF113_2247.
* 4-Carboxy-4-hydroxy-2-oxoadipate <=> Oxaloacetate. 4-Carboxy-4-hydroxy-2-oxoadipate <=> Oxaloacetate + Pyruvate (R00350, EC 4.1.3.17). Catalysed by 4-hydroxy-4-methyl-2-oxoglutarate aldolase: PSF113_3479.
* 4-Hydroxy-2-oxoglutarate <=> Glyoxylate. 4-Hydroxy-2-oxoglutarate <=> Pyruvate + Glyoxylate (R00470, EC 4.1.3.42). Catalysed by 2-dehydro-3-deoxyphosphogluconate aldolase / (4S)-4-hydroxy-2-oxoglutarate aldolase: PSF113_1292.
* L-Asparagine <=> L-Aspartate. L-Asparagine + H2O <=> L-Aspartate + Ammonia (R00485, EC 3.5.1.1). Catalysed by L-asparaginase: PSF113_0102.
* Formamide <=> Ammonia. Formamide + H2O <=> Formate + Ammonia (R00524, EC 3.5.1.49). Catalysed by formamidase: PSF113_2051.
* Nitrile <=> Ammonia. Nitrile + 2 H2O <=> Carboxylate + Ammonia (R00540, EC 3.5.5.1). Catalysed by nitrilase: PSF113_2665.
* L-Asparagine <=> L-Aspartate. ATP + L-Aspartate + L-Glutamine + H2O <=> AMP + Diphosphate + L-Asparagine + L-Glutamate (R00578, EC 6.3.5.4). Catalysed by asparagine synthase (glutamine-hydrolysing): PSF113_1616.
* ITP <=> IMP. ITP + H2O <=> IMP + Diphosphate (R00720, EC 3.6.1.66). Catalysed by XTP/dITP diphosphohydrolase: rdgB; nucleoside triphosphate diphosphatase: mazG.
* ITP <=> IDP. ATP + IDP <=> ADP + ITP (R00722, EC 2.7.4.6). Catalysed by nucleoside-diphosphate kinase: PSF113_1019.
* Ethanol <=> Acetaldehyde. Ethanol + NADP+ <=> Acetaldehyde + NADPH + H+ (R00746, EC 1.1.1.2). Catalysed by alcohol dehydrogenase (NADP+): PSF113_3945, PSF113_4119.
* Ethanol <=> Acetaldehyde. Ethanol + NAD+ <=> Acetaldehyde + NADH + H+ (R00754, EC 1.1.1.1). Catalysed by S-(hydroxymethyl)glutathione dehydrogenase / alcohol dehydrogenase: PSF113_1157, adhC; alcohol dehydrogenase, propanol-preferring: PSF113_2064, PSF113_3106; alcohol dehydrogenase: PSF113_1372.
* Mannitol <=> D-Fructose. Mannitol + NAD+ <=> D-Fructose + NADH + H+ (R00868, EC 1.1.1.67). Catalysed by mannitol 2-dehydrogenase: PSF113_2706.
* D-Sorbitol <=> D-Fructose. D-Sorbitol + NAD+ <=> D-Fructose + NADH + H+ (R00875, EC 1.1.1.-). Catalysed by galactitol 2-dehydrogenase / sorbitol dehydrogenase: PSF113_2963.
* Dolichyl phosphate D-mannose <=> GDP-mannose + Dolichyl phosphate. GDP-mannose + Dolichyl phosphate <=> GDP + Dolichyl phosphate D-mannose (R01009, EC 2.4.1.83). Catalysed by dolichol-phosphate mannosyltransferase: PSF113_2073.
* D-Ribose <=> D-Ribose 5-phosphate. ATP + D-Ribose <=> ADP + D-Ribose 5-phosphate (R01051, EC 2.7.1.15). Catalysed by ribokinase: PSF113_2008.
* ADP-ribose <=> D-Ribose 5-phosphate. ADP-ribose + H2O <=> AMP + D-Ribose 5-phosphate (R01054, EC 3.6.1.13, 3.6.1.-). Catalysed by ADP-ribose diphosphatase: uvs097 (PSF113_0534); ADP compounds hydrolase: nudE (PSF113_0301).
* 2-Oxosuccinamate <=> Oxaloacetate. 2-Oxosuccinamate + H2O <=> Oxaloacetate + Ammonia (R00348, EC 3.5.1.3). Catalysed by omega-amidase: PSF113_1029.
* Acyl-[acyl-carrier protein] <=> trans-2,3-Dehydroacyl-[acyl-carrier protein]. Acyl-[acyl-carrier protein] + NADP+ <=> trans-2,3-Dehydroacyl-[acyl-carrier protein] + NADPH + H+ (R01404, EC 1.3.1.10). Catalysed by enoyl-[acyl-carrier protein] reductase I: fabI.
* 5-Methylcytosine <=> Thymine. 5-Methylcytosine + H2O <=> Thymine + Ammonia (R01411, EC 3.5.4.1). Catalysed by cytosine/creatinine deaminase: PSF113_1872.
* D-Xylonate <=> 2-Dehydro-3-deoxy-D-xylonate. D-Xylonate <=> 2-Dehydro-3-deoxy-D-xylonate + H2O (R02429, EC 4.2.1.82). Catalysed by xylonate dehydratase: PSF113_2471.
* D-Xylose <=> D-Xylulose (R01432, EC 5.3.1.5). Catalysed by xylose isomerase: PSF113_3181.
* Cob(I)alamin <=> Cobamide coenzyme. ATP + Cob(I)alamin <=> Triphosphate + Cobamide coenzyme (R01492, EC 2.5.1.17). Catalysed by cob(I)alamin adenosyltransferase: pduO; cob(I)alamin adenosyltransferase: PSF113_4410.
* 2-Amino-2-deoxy-D-gluconate <=> 2-Dehydro-3-deoxy-D-gluconate. 2-Amino-2-deoxy-D-gluconate <=> 2-Dehydro-3-deoxy-D-gluconate + Ammonia (R01544, EC 4.3.1.9). Catalysed by glucosaminate ammonia-lyase: trxB1 (PSF113_2176), trxB2 (PSF113_4883).
* Deoxycytidine <=> dCMP. dCMP + H2O <=> Deoxycytidine + Orthophosphate (R01664, EC 3.1.3.5, 3.1.3.89). Catalysed by 5'-nucleotidase: PSF113_1690; 5'/3'-nucleotidase: surE; 5'-nucleotidase: PSF113_4324.
* Pyridoxal <=> Pyridoxine. Pyridoxine + NADP+ <=> Pyridoxal + NADPH + H+ (R01708, EC 1.1.1.65). Catalysed by pyridoxine 4-dehydrogenase: PSF113_2216.
* Pyridoxal <=> Pyridoxamine. Pyridoxamine + H2O + Oxygen <=> Pyridoxal + Ammonia + Hydrogen peroxide (R01710, EC 1.4.3.5). Catalysed by pyridoxamine 5'-phosphate oxidase: PSF113_1241, PSF113_3767.
* Pyridoxal <=> Pyridoxine. Pyridoxine + Oxygen <=> Pyridoxal + Hydrogen peroxide (R01711, EC 1.4.3.5). Catalysed by pyridoxamine 5'-phosphate oxidase: PSF113_1241, PSF113_3767.
* (R)-S-Lactoylglutathione <=> (R)-Lactate. (R)-S-Lactoylglutathione + H2O <=> Glutathione + (R)-Lactate (R01736, EC 3.1.2.6). Catalysed by hydroxyacylglutathione hydrolase: PSF113_3625.
* 2-Keto-D-gluconic acid <=> D-Gluconic acid. D-Gluconic acid + NADP+ <=> 2-Keto-D-gluconic acid + NADPH + H+ (R01739, EC 1.1.1.215). Catalysed by glyoxylate/hydroxypyruvate/2-ketogluconate reductase: PSF113_4842.
* O-Acetyl-L-homoserine <=> L-Homoserine. Acetyl-CoA + L-Homoserine <=> CoA + O-Acetyl-L-homoserine (R01776, EC 2.3.1.31). Catalysed by homoserine O-acetyltransferase/O-succinyltransferase: metX.
* Quinate <=> 3-Dehydroquinate. Quinate + NAD+ <=> 3-Dehydroquinate + NADH + H+ (R01872, EC 1.1.1.24). Catalysed by quinate/shikimate dehydrogenase (NAD+): PSF113_5094.
* O-Acetyl-L-homoserine <=> L-Homocysteine. O-Acetyl-L-homoserine + Thiosulfate + Thioredoxin + H+ <=> L-Homocysteine + Sulfite + Thioredoxin disulfide + Acetate (R02026). Catalysed by cystathionine gamma-synthase: metZ.
* Imidazole-4-acetaldehyde <=> Imidazole-4-acetate. Imidazole-4-acetaldehyde + NAD+ + H2O <=> Imidazole-4-acetate + NADH + H+ (R04065, EC 1.2.1.3). Catalysed by aldehyde dehydrogenase (NAD+): PSF113_2092, PSF113_2231, PSF113_2572, pnpD.
* N-Methylhistamine <=> Methylimidazole acetaldehyde. N-Methylhistamine + H2O + Oxygen <=> Methylimidazole acetaldehyde + Ammonia + Hydrogen peroxide (R04674, EC 1.4.3.4). Catalysed by monoamine oxidase: PSF113_5508.
* Mannitol <=> D-Mannitol 1-phosphate. D-Mannitol 1-phosphate + H2O <=> Mannitol + Orthophosphate (R02167, EC 3.1.3.22). Catalysed by mannitol-1-/sugar-/sorbitol-6-phosphatase: yfbT (PSF113_2294).
* Nicotinamide-beta-riboside <=> Nicotinamide D-ribonucleotide. Nicotinamide D-ribonucleotide + H2O <=> Nicotinamide-beta-riboside + Orthophosphate (R02323, EC 3.1.3.5). Catalysed by 5'-nucleotidase: PSF113_1690; 5'/3'-nucleotidase: surE.
* Nicotinamide D-ribonucleotide <=> NAD+. NAD+ + H2O <=> AMP + Nicotinamide D-ribonucleotide (R00103, EC 3.6.1.22, 3.6.1.9). Catalysed by NAD+ diphosphatase: PSF113_2641; nucleoside triphosphate diphosphatase: mazG.
* Nicotinamide D-ribonucleotide <=> NAD+. ATP + Nicotinamide D-ribonucleotide <=> Diphosphate + NAD+ (R00137, EC 2.7.7.18). Catalysed by nicotinate-nucleotide adenylyltransferase: nadD.
* Nicotinamide D-ribonucleotide <=> Nicotinate D-ribonucleotide. Nicotinamide D-ribonucleotide + H2O <=> Nicotinate D-ribonucleotide + Ammonia (R02322, EC 3.5.1.42). Catalysed by nicotinamide-nucleotide amidase: cinA (PSF113_1191), PSF113_2931.
* L-Rhamnonate <=> 2-Dehydro-3-deoxy-L-rhamnonate. L-Rhamnonate <=> 2-Dehydro-3-deoxy-L-rhamnonate + H2O (R03774, EC 4.2.1.90). Catalysed by L-rhamnonate dehydratase: PSF113_2814.
* 2,4-Diketo-3-deoxy-L-fuconate <=> (S)-Lactate. 2,4-Diketo-3-deoxy-L-fuconate + H2O <=> (S)-Lactate + Pyruvate (R10691, EC 3.7.1.26). Catalysed by 2,4-didehydro-3-deoxy-L-rhamnonate hydrolase: PSF113_2476.
* Deoxyuridine <=> dUMP. dUMP + H2O <=> Deoxyuridine + Orthophosphate (R02102, EC 3.1.3.5, 3.1.3.89). Catalysed by 5'-nucleotidase: PSF113_1690; 5'/3'-nucleotidase: surE; 5'-nucleotidase: PSF113_4324.
* (R)-Lactaldehyde <=> Methylglyoxal. (R)-Lactaldehyde + NAD+ <=> Methylglyoxal + NADH + H+ (R02527, EC 1.1.1.79). Catalysed by glyoxylate/hydroxypyruvate reductase: PSF113_2250.
* (R)-S-Lactoylglutathione <=> Methylglyoxal. (R)-S-Lactoylglutathione <=> Glutathione + Methylglyoxal (R02530, EC 4.4.1.5). Catalysed by lactoylglutathione lyase: PSF113_2316.
* 2-Keto-D-gluconic acid <=> 6-Phospho-2-dehydro-D-gluconate. ATP + 2-Keto-D-gluconic acid <=> ADP + 6-Phospho-2-dehydro-D-gluconate (R02658, EC 2.7.1.13). Catalysed by dehydrogluconokinase: kguK (PSF113_3676).
* 6-Phospho-2-dehydro-D-gluconate <=> 6-Phospho-D-gluconate. 6-Phospho-D-gluconate + NAD+ <=> 6-Phospho-2-dehydro-D-gluconate + NADH + H+ (R02032, EC 1.1.1.43). Catalysed by phosphogluconate 2-dehydrogenase: kguD (PSF113_3674).
* 6-Phospho-2-dehydro-D-gluconate <=> 6-Phospho-D-gluconate. 6-Phospho-D-gluconate + NADP+ <=> 6-Phospho-2-dehydro-D-gluconate + NADPH + H+ (R02034, EC 1.1.1.43). Catalysed by phosphogluconate 2-dehydrogenase: kguD.
* beta-D-Fructose 6-phosphate <=> alpha-D-Glucose 6-phosphate. alpha-D-Glucose 6-phosphate <=> beta-D-Fructose 6-phosphate (R02740, EC 5.3.1.9). Catalysed by glucose-6-phosphate isomerase: pgi.
* 2-Deoxy-D-ribose 5-phosphate <=> Deoxyribose. 2-Deoxy-D-ribose 5-phosphate + ADP <=> Deoxyribose + ATP (R02750, EC 2.7.1.15). Catalysed by ribokinase: PSF113_2008.
